Biosynthesis of unsaturated fatty acids in Haemophilus influenzae (strain ATCC 51907 / DSM 11121 / KW20 / Rd)
Subsystem of Path2Models BMID000000140842, a genome-scale metabolic model of Haemophilus influenzae (strain ATCC 51907 / DSM 11121 / KW20 / Rd). It holds 8 reactions and 8 genes.
The model assigns no subsystems; reactions are grouped by the KEGG pathway of their KEGG reaction, so a group may be only a fragment of its pathway. Arrows are two-way because the pipeline did not curate directions.

1. R07765, EC 1.3.1.93
   H(+) + NADH(2-) + (2E)-Octadecenoyl-[acp] <=> Octadecanoyl-[acyl-carrier protein] + NAD(+)  (intracellular)
   Genes: HI1734
   KEGG R07765

2. R07764, EC 4.2.1.134
   H2O + (2E)-Octadecenoyl-[acp] <=> 3-Hydroxyoctadecanoyl-[acp]  (intracellular)
   Genes: HI1062
   KEGG R07764

3. R07763, EC 1.1.1.100
   H(+) + 3-Oxostearoyl-[acp] + NADPH <=> 3-Hydroxyoctadecanoyl-[acp] + NADP(+)  (intracellular)
   Genes: HI0155
   KEGG R07763

4. R07759, EC 1.1.1.-, 1.1.1.211, 1.1.1.330
   H(+) + 3-oxooctadecanoyl-CoA(4-) + NADPH <=> 3-hydroxyoctadecanoyl-CoA(4-) + NADP(+)  (intracellular)
   Genes: HI0155
   KEGG R07759

5. R07762, EC 2.3.1.179, 2.3.1.199, 2.3.1.41
   CO(2) + 3-Oxostearoyl-[acp] + holo-[acyl-carrier protein] <=> carboxyacetyl-[acyl-carrier protein] + palmitoyl-[acyl-carrier protein]  (intracellular)
   Genes: HI1533
   KEGG R07762

6. Palmitoyl-CoA hydrolase, EC 3.1.2.2, 3.1.2.22
   H2O + palmitoyl-CoA <=> H(+) + palmitate + CoA  (intracellular)
   Genes: HI0827 or HI0076 or HI0002 or HI0390_1
   KEGG R01274

7. Stearoyl-CoA hydrolase, EC 3.1.2.2, 3.1.2.20
   H2O + stearoyl-CoA(4-) <=> H(+) + CoA + stearate  (intracellular)
   Genes: HI0076
   KEGG R08174

8. Oleoyl-CoA hydrolase, EC 3.1.2.-, 3.1.2.2, 3.1.2.20
   H2O + oleoyl-CoA(4-) <=> H(+) + CoA + oleate  (intracellular)
   Genes: HI0076
   KEGG R08176